2420308.3 (emmamglass/PATHGENN): Folate biosynthesis
Organism: Streptococcus sp. FDAARGOS_520
11 reactions and 7 genes.
The model file names no subsystems; reactions are grouped by the subsystem or pathway that their identifiers have in BiGG, VMH, KEGG or MetaCyc, so a group may be only a fragment of its pathway.
Identifiers like fva:FV113G1_34140 are KEGG genes, often of other species, which seem to stand in for this genome's matching genes.

1. Gtp 8,9-Hydrolase, EC 3.5.4.16
   GTP + H2O → Formamidopyrimidine nucleoside triphosphate + H+  (cytosol)
   Genes: fva:FV113G1_34140 or san:gbs1183

2. Formamidopyrimidine Nucleoside Triphosphate Amidohydrolase, EC 3.5.4.16
   H2O + Formamidopyrimidine nucleoside triphosphate ⇌ 2,5-Diaminopyrimidine nucleoside triphosphate + Formate + H+  (cytosol)
   Genes: fva:FV113G1_34140 or san:gbs1183

3. 2,5-Diaminopyrimidine Nucleoside Triphosphate Mutase, EC 3.5.4.16
   2,5-Diaminopyrimidine nucleoside triphosphate ⇌ 2,5-Diamino-6-(5'-triphosphoryl-3',4'-trihydroxy-2'-oxopentyl)- amino-4-oxopyrimidine  (cytosol)
   Genes: fva:FV113G1_34140 or san:gbs1183

4. 2-Amino-4-Hydroxy-6-(Erythro-1,2,3-Trihydroxypropyl) Dihydropteridine Triphosphate Hydrolase, EC 3.5.4.16
   2,5-Diamino-6-(5'-triphosphoryl-3',4'-trihydroxy-2'-oxopentyl)- amino-4-oxopyrimidine → 7,8-Dihydroneopterin 3'-triphosphate + H2O  (cytosol)
   Genes: fva:FV113G1_34140 or san:gbs1183

5. Dihydroneopterin Aldolase, EC 4.1.2.25
   Dihydroneopterin ⇌ Glycolaldehyde + 6-hydroxymethyl dihydropterin  (cytosol)
   Genes: san:gbs1181

6. 2-Amino-4-hydroxy-6-hydroxymethyl-7,8-dihydropteridine:4-, EC 2.5.1.15
   ABEE + 6-hydroxymethyl dihydropterin ⇌ H2O + Dihydropteroate  (cytosol)
   Genes: sag:SAG1115

7. 7,8-dihydrofolate synthetase, EC 6.3.2.12, 6.3.2.17
   ATP + L-Glutamate + Dihydropteroate → ADP + Phosphate + H+ + Dihydrofolate  (cytosol)
   Genes: sag:SAG1117

8. 2-amino-4-hydroxy-6-hydroxymethyldihydropteridine diphosphokinase, EC 2.7.6.3
   ATP + 6-hydroxymethyl dihydropterin ⇌ AMP + 2 H+ + 2-Amino-4-hydroxy-6-hydroxymethyl-7-8-dihydropteridinediphosphate  (cytosol)
   Genes: san:gbs1180

9. (2-amino-4-hydroxy-7,8-dihydropteridin-6-yl)methyl-diphosphate:4-aminobenzoate 2-amino-4-hydroxydihydropteridine-6-methenyltransferase, EC 2.5.1.15
   ABEE + 2-Amino-4-hydroxy-6-hydroxymethyl-7-8-dihydropteridinediphosphate → Dihydropteroate + PPi  (cytosol)
   Genes: sag:SAG1115

10. Aminodeoxychorismate Synthase, EC 2.6.1.85
   L-Glutamine + Chorismate ⇌ ADC + L-Glutamate  (cytosol)
   Genes: sag:SAG1528

11. Aminodeoxychorismate Lyase, EC 4.1.3.38
   ADC → Pyruvate + H+ + ABEE  (cytosol)
   Genes: sag:SAG1528

Genes: fva:FV113G1_34140, san:gbs1183, san:gbs1181, sag:SAG1115, sag:SAG1528, san:gbs1180, sag:SAG1117